Phosphonate and phosphinate metabolism in Lactiplantibacillus plantarum
Subsystem of Lactobacillus plantarum strain RI-510 (Tjmoutinho/Lactobacillus), a genome-scale metabolic model of Lactiplantibacillus plantarum. It holds 3 reactions and 3 genes.
The model file names no subsystems; reactions are grouped by the subsystem or pathway that their identifiers have in BiGG, VMH, KEGG or MetaCyc, so a group may be only a fragment of its pathway.

1. CTP:ethanolamine-phosphate cytidylyltransferase (rxn02961_c), EC 2.7.7.14
   CTP + Ciliatine ⇌ PPi + H+ + CMPciliatine  (cytosol)
   Genes: 1590_._373_._peg_._1353

2. (2-Aminoethyl)phosphonate:pyruvate aminotransferase (rxn02900_c), EC 2.6.1.37
   Pyruvate + Ciliatine ⇌ L-Alanine + Phosphonoacetaldehyde  (cytosol)
   Genes: 1590_._373_._peg_._1133

3. 2-Phosphonoacetaldehyde phosphonohydrolase (rxn00537_c), EC 3.11.1.1
   H2O + Phosphonoacetaldehyde → Phosphate + H+ + Acetaldehyde  (cytosol)
   Genes: 1590_._373_._peg_._1135